AGORA2 Escherichia coli E101: Tryptophan metabolism
Organism: Escherichia coli E101
18 reactions and 25 genes.

1. 5-Hydroxy-L-Tryptophan Decarboxy-Lyase (5HLTDL), EC 4.1.1.28
   5-hydroxy-L-tryptophan + H+ -> CO2 + Serotonin  (cytosol)
   Genes: WP_001005582.1 or ESOG_RS08360

2. 5-Hydroxykynurenamine Decarboxy-Lyase (5HXKYNDCL), EC 4.1.1.28
   5-hydroxykynurenine + H+ -> 5-Hydroxykynurenamine + CO2  (cytosol)
   Genes: ESOG_RS08360 or WP_001005582.1

3. Acetyl Coenzyme A C-Acetyltransferase (ACACT1r), EC 2.3.1.9
   2 Acetyl-CoA <-> Acetoacetyl-CoA + CoA  (cytosol)
   Genes: (ESOG_RS13260 or WP_000438736.1 or WP_000531915.1 or ESOG_RS04645) or (WP_000656026.1 or ESOG_RS14625 or ESOG_RS13260 or ESOG_RS04645)

4. anthranilate synthase (ANS), EC 4.1.3.27
   chorismate + L-glutamine -> anthranilate + L-glutamate + H+ + Pyruvate  (cytosol)
   Genes: 550685.3.2656_1.peg or 550685.3.2657_2_5.peg

5. anthranilate phosphoribosyltransferase (ANPRT), EC 2.4.2.18
   anthranilate + 5-Phospho-alpha-D-ribose 1-diphosphate -> Diphosphate + N-(5-Phospho-D-ribosyl)anthranilate  (cytosol)
   Genes: 550685.3.2657_2_5.peg

6. phosphoribosylanthranilate isomerase (PRAI), EC 5.3.1.24
   N-(5-Phospho-D-ribosyl)anthranilate <-> 1-(2-Carboxyphenylamino)-1-deoxy-D-ribulose 5-phosphate  (cytosol)
   Genes: 550685.3.2658_9_6.peg

7. indole-3-glycerol-phosphate synthase (IGPS), EC 4.1.1.48
   1-(2-Carboxyphenylamino)-1-deoxy-D-ribulose 5-phosphate + H+ -> C-(3-Indolyl)-glycerol 3-phosphate + CO2 + H2O  (cytosol)
   Genes: 550685.3.2658_9_6.peg

8. tryptophan synthase (indoleglycerol phosphate) (TRPS1), EC 4.2.1.20
   C-(3-Indolyl)-glycerol 3-phosphate + L-serine -> Glyceraldehyde 3-phosphate + H2O + L-tryptophan  (cytosol)
   Genes: 550685.3.2659_11.peg or 550685.3.2660_10.peg

9. (1S,2R)-1-C-(indol-3-yl)glycerol 3-phosphate (TRPS3r), EC 4.2.1.20
   C-(3-Indolyl)-glycerol 3-phosphate <-> Glyceraldehyde 3-phosphate + Indole  (cytosol)
   Genes: (ESOG_RS11245 and ESOG_RS11240) or ESOG_RS09765

10. tryptophan synthase (indole) (TRPS2), EC 4.2.1.122, 4.2.1.20
   Indole + L-serine -> H2O + L-tryptophan  (cytosol)
   Genes: (ESOG_RS11240 and ESOG_RS11245) or ESOG_RS09765

11. L-Tryptophan Decarboxy-Lyase (LTDCL), EC 4.1.1.28
   H+ + L-tryptophan -> CO2 + Tryptamine  (cytosol)
   Genes: WP_001005582.1 or ESOG_RS08360

12. Tryptophan 2-monooxygenase (L_TRPCOO), EC 1.13.12.3
   O2 + L-tryptophan -> CO2 + H2O + Indole-3-acetamide  (cytosol)

13. Tryptophanase (L-tryptophan) irreversible (TRPAS2i)
   H2O + L-tryptophan -> Indole + Ammonium + Pyruvate  (cytosol)

14. anthranilate synthase 2 (ANS2), EC 4.1.3.27
   chorismate + Ammonium -> anthranilate + H2O + H+ + Pyruvate  (cytosol)
   Genes: (ESOG_RS11260 and ESOG_RS11255) or (WP_000052172.1 or ESOG_RS10980)

15. 5-(2-Formylethyl)-4,6-dihydroxypicolinate: NADP+ Oxidoreductase (FEDHPNTOR)
   5-(beta-Formylethyl)-4,6-dihydroxypicolinate + H2O + NADP+ <-> 5-(beta-Carboxyethyl)-4,6-dihydroxypicolinate + 2 H+ + NADPH  (cytosol)
   Genes: WP_000799956.1 or ESOG_RS16535

16. 5-(2-Formylethyl)-4,6-dihydroxypicolinate: NAD+ Oxidoreductase (FEDHPOR)
   5-(beta-Formylethyl)-4,6-dihydroxypicolinate + H2O + NAD+ <-> 5-(beta-Carboxyethyl)-4,6-dihydroxypicolinate + 2 H+ + NADH  (cytosol)
   Genes: WP_000799956.1 or ESOG_RS16535

17. Catalase (HMR_4227), EC 1.11.1.6
   2 3-hydroxyanthranilate + 4 O2 -> Cinnavalininate + 2 Hydrogen peroxide + 4 H+ + 2 superoxide  (cytosol)
   Genes: ESOG_RS08425 or ESOG_RS21630

18. Picolinic Acid Decarboxylase (PCLAD), EC 4.1.1.45
   cis,cis-2-amino-3-(3-oxoprop-1-enyl)but-2-enedioate + H+ -> 2-aminomuconate 6-semialdehyde(1-) + CO2  (cytosol)
   Genes: WP_001298201.1

Genes: WP_001005582.1, ESOG_RS08360, ESOG_RS13260, WP_000438736.1, WP_000531915.1, ESOG_RS04645, WP_000656026.1, ESOG_RS14625, 550685.3.2657_2_5.peg, 550685.3.2656_1.peg, ESOG_RS11260, ESOG_RS11255, WP_000052172.1, ESOG_RS10980, WP_000799956.1, ESOG_RS16535, ESOG_RS08425, ESOG_RS21630, 550685.3.2658_9_6.peg, WP_001298201.1, 550685.3.2659_11.peg, 550685.3.2660_10.peg, ESOG_RS11240, ESOG_RS11245, ESOG_RS09765